Cardiolipin Biosynthesis CL(18:0/14:0/22:6(4Z,7Z,10Z,13Z,16Z,19Z)/16:0) (SMP0643181)

Organism: Rattus norvegicus
Category: Metabolite Pathway / Metabolic
Propagated by homology from SMP0212009

Description
Cardiolipin (CL) is an important component of the inner mitochondrial membrane where it constitutes about 20% of the total lipid composition. It is essential for the optimal function of numerous enzymes that are involved in mitochondrial energy metabolism (Wikipedia). Cardiolipin biosynthesis occurs mainly in the mitochondria, but there also exists an alternative synthesis route for CDP-diacylglycerol that takes place in the endoplasmic reticulum. This second route may supplement this pathway. All membrane-localized enzymes are coloured dark green in the image. First, dihydroxyacetone phosphate (or glycerone phosphate) from glycolysis is used by the cytosolic enzyme glycerol-3-phosphate dehydrogenase [NAD(+)] to synthesize sn-glycerol 3-phosphate. Second, the mitochondrial outer membrane enzyme glycerol-3-phosphate acyltransferase esterifies an acyl-group to the sn-1 position of sn-glycerol 3-phosphate to form 1-acyl-sn-glycerol 3-phosphate (lysophosphatidic acid or LPA). Third, the enzyme 1-acyl-sn-glycerol-3-phosphate acyltransferase converts LPA into phosphatidic acid (PA or 1,2-diacyl-sn-glycerol 3-phosphate) by esterifying an acyl-group to the sn-2 position of the glycerol backbone. PA is then transferred to the inner mitochondrial membrane to continue cardiolipin synthesis. Fourth, magnesium-dependent phosphatidate cytidylyltransferase catalyzes the conversion of PA into CDP-diacylglycerol. Fifth, CDP-diacylglycerol--glycerol-3-phosphate 3-phosphatidyltransferase synthesizes phosphatidylglycerophosphate (PGP). Sixth, phosphatidylglycerophosphatase and protein-tyrosine phosphatase dephosphorylates PGP to form phosphatidylglycerol (PG). Last, cardiolipin synthase catalyzes the synthesis of cardiolipin by transferring a phosphatidyl group from a second CDP-diacylglycerol to PG. It requires a divalent metal cation cofactor.

References
PMID 15057822, PMID 22673903, PMID 15489334, PMID 15632090